AGORA2 Salmonella enterica subsp enterica serovar Heidelberg str 41579: Selenoamino acid metabolism
Organism: Salmonella enterica subsp enterica serovar Heidelberg str 41579
3 reactions and 5 genes.

1. Se-Adenosylselenohomocysteine Hydrolase (SEAHCYSHYD), EC 3.3.1.1
   H2O + Se-Adenosylselenohomocysteine -> Adenosine + Selenohomocysteine  (cytosol)
   Genes: WP_001007166.1
   MetaNetX MNXR4794

2. Selenophosphate Synthase (SELNPS), EC 2.7.9.3
   ATP + H2O + Selenide -> AMP + phosphate + Selenophosphate  (cytosol)
   Genes: SEEH1579_RS33315 or (WP_000434523.1 or WP_000205251.1)
   MetaNetX MNXR84186

3. selenocysteine synthase (SELCYSS), EC 2.9.1.1
   Selenophosphate + L-Seryl-tRNA(Sec) -> H+ + phosphate + L-Selenocysteinyl-tRNA(Sec)  (cytosol)
   Genes: WP_000933975.1